Methane metabolism in Rhizobium fredii (strain HH103)
Subsystem of Path2Models BMID000000141932, a genome-scale metabolic model of Rhizobium fredii (strain HH103). It holds 31 reactions and 67 genes.
The model assigns no subsystems; reactions are grouped by the KEGG pathway of their KEGG reaction, so a group may be only a fragment of its pathway. Arrows are two-way because the pipeline did not curate directions.

1. D-fructose-1,6-bisphosphate D-glyceraldehyde-3-phosphate-lyase (glycerone-phosphate-forming), EC 4.1.2.13
   D-fructofuranose 1,6-bisphosphate(4-) <-> D-glyceraldehyde 3-phosphate + glycerone phosphate  (intracellular)
   Genes: SFHH103_02822 or SFHH103_05672 or SFHH103_05882

2. ATP:glycerone phosphotransferase, EC 2.7.1.29
   H(+) + ADP + glycerone phosphate <-> ATP + glycerone  (intracellular)
   Genes: SFHH103_03737 or SFHH103_03738 or SFHH103_03743 or SFHH103_05120

3. ATP:D-fructose-6-phosphate 1-phosphotransferase, EC 2.7.1.11
   H(+) + D-fructofuranose 1,6-bisphosphate(4-) + ADP <-> ATP + beta-D-fructofuranose 6-phosphate(2-)  (intracellular)
   Genes: SFHH103_04631 or SFHH103_05879

4. D-Fructose-1,6-bisphosphate 1-phosphohydrolase, EC 3.1.3.11
   H2O + D-fructofuranose 1,6-bisphosphate(4-) <-> beta-D-fructofuranose 6-phosphate(2-) + phosphate  (intracellular)
   Genes: SFHH103_05879 or SFHH103_04631

5. 3-Phosphoserine:2-oxoglutarate aminotransferase, EC 2.6.1.52
   2-oxoglutarate + O-phospho-L-serine <-> 3-phospho-hydroxypyruvate + L-glutamate  (intracellular)
   Genes: SFHH103_02741

6. 3-Phospho-D-glycerate:NAD+ 2-oxidoreductase, EC 1.1.1.95
   H(+) + NADH(2-) + 3-phospho-hydroxypyruvate <-> 3-phospho-D-glycerate + NAD(+)  (intracellular)
   Genes: SFHH103_02740 or SFHH103_03417 or SFHH103_05471

7. 2-Phospho-D-glycerate 2,3-phosphomutase, EC 5.4.2.1, 5.4.2.4
   3-phospho-D-glycerate <-> 2-phospho-D-glycerate  (intracellular)
   Genes: SFHH103_00576 or SFHH103_03661

8. 2-phospho-D-glycerate hydro-lyase (phosphoenolpyruvate-forming), EC 4.2.1.11
   H2O + phosphoenolpyruvate <-> 2-phospho-D-glycerate  (intracellular)
   Genes: SFHH103_01166

9. (S)-malate:NAD+ oxidoreductase, EC 1.1.1.299, 1.1.1.37, 1.1.1.38
   H(+) + NADH(2-) + oxaloacetate <-> NAD(+) + (S)-malate  (intracellular)
   Genes: SFHH103_03162

10. (S)-Malate:CoA ligase (ADP-forming), EC 6.2.1.9
   CoA + ATP + (S)-malate <-> (S)-malyl-CoA + ADP + phosphate  (intracellular)
   Genes: SFHH103_02476

11. D-Glycerate:NAD+ 2-oxidoreductase, EC 1.1.1.26, 1.1.1.29, 1.1.1.79, 1.1.1.81
   H(+) + NADH(2-) + 3-hydroxypyruvate <-> D-glycerate + NAD(+)  (intracellular)
   Genes: SFHH103_03446 or SFHH103_03651 or SFHH103_05192 or SFHH103_06180

12. Formaldehyde:NAD+ oxidoreductase, EC 1.2.1.22, 1.2.1.24, 1.2.1.3, 1.2.1.32, 1.2.1.46, 1.5.1.12
   H2O + formaldehyde + NAD(+) <-> 2 H(+) + NADH(2-) + formate  (intracellular)
   Genes: SFHH103_02481

13. Formate:NAD+ oxidoreductase, EC 1.2.1.2
   formate + NAD(+) <-> NADH(2-) + CO(2)  (intracellular)
   Genes: SFHH103_01177 or SFHH103_03115 or SFHH103_03117 or SFHH103_03118 or SFHH103_03119

14. pyruvate:ferredoxin 2-oxidoreductase (CoA-acetylating), EC 1.2.7.-, 1.2.7.1
   H(+) + CO(2) + reduced ferredoxin + acetyl-CoA(4-) <-> CoA + oxidized ferredoxin + pyruvate  (intracellular)
   Genes: SFHH103_01168 or SFHH103_01169 or SFHH103_01170 or SFHH103_01173 or SFHH103_03001 or SFHH103_03154 or SFHH103_04560 or SFHH103_04561 or SFHH103_04562

15. ATP:pyruvate,water phosphotransferase, EC 2.7.9.2
   H2O + pyruvate + ATP <-> 2 H(+) + AMP + phosphoenolpyruvate + phosphate  (intracellular)
   Genes: SFHH103_04638 or SFHH103_02846

16. phosphate:oxaloacetate carboxy-lyase (adding phosphate;phosphoenolpyruvate-forming), EC 4.1.1.31
   H(+) + oxaloacetate + phosphate <-> CO(2) + H2O + phosphoenolpyruvate  (intracellular)
   Genes: SFHH103_03543

17. formate:NADP+ oxidoreductase, EC 1.2.1.2, 1.2.1.43
   formate + NADP(+) <-> CO(2) + NADPH  (intracellular)
   Genes: SFHH103_01177 or SFHH103_03115 or SFHH103_03117 or SFHH103_03118 or SFHH103_03119

18. S-(hydroxymethyl)glutathione dehydrogenase, EC 1.-.-.-, 1.1.1.284
   H(+) + NADH(2-) + S-formylglutathionate(1-) <-> S-(hydroxymethyl)glutathione(1-) + NAD(+)  (intracellular)
   Genes: SFHH103_01113 or SFHH103_04878 or SFHH103_04903 or SFHH103_05907

19. S-(hydroxymethyl)glutathione synthase, EC 4.4.1.22
   formaldehyde + glutathione <-> S-(hydroxymethyl)glutathione(1-)  (intracellular)
   Genes: SFHH103_01861 or SFHH103_05888

20. methanol:NAD+ oxidoreductase, EC 1.1.1.244
   H(+) + NADH(2-) + formaldehyde <-> methanol + NAD(+)  (intracellular)
   Genes: SFHH103_05796 or SFHH103_06054

21. Methanol:oxygen oxidereductase, EC 1.1.3.13
   hydrogen peroxide + formaldehyde <-> methanol + dioxygen  (intracellular)
   Genes: SFHH103_05796 or SFHH103_06054

22. methanol:ferricytochrome-c oxidoreductase, EC 1.1.2.7
   2 H(+) + 2 ferrocytochrome c + formaldehyde <-> methanol + 2 ferricytochrome c  (intracellular)
   Genes: SFHH103_05796 or SFHH103_06054

23. S-Formylglutathione hydrolase, EC 3.1.2.12
   H2O + S-formylglutathionate(1-) <-> H(+) + formate + glutathione  (intracellular)
   Genes: SFHH103_01109 or SFHH103_05906

24. acetyl-CoA:phosphate acetyltransferase, EC 2.3.1.8
   CoA + acetyl phosphate(2-) <-> acetyl-CoA(4-) + phosphate  (intracellular)
   Genes: SFHH103_05682

25. Acetate:CoA ligase (AMP-forming), EC 6.2.1.1
   diphosphate(3-) + AMP + acetyl-CoA(4-) <-> CoA + acetate + ATP  (intracellular)
   Genes: SFHH103_02603 or SFHH103_03481 or SFHH103_04559

26. ATP:acetate phosphotransferase, EC 2.7.2.1, 2.7.2.15
   acetyl phosphate(2-) + ADP <-> acetate + ATP  (intracellular)
   Genes: SFHH103_02745 or SFHH103_05681

27. carbon monoxide dehydrogenase/acetyl-CoA synthase (CODH/ACS), EC 1.2.7.4, 1.2.99.2, 2.1.1.245, 2.3.1.-, 2.3.1.169
   H(+) + acetyl-CoA(4-) + 5,6,7,8-tetrahydromethanopterin(3-) <-> CoA + 5-methyl-5,6,7,8-tetrahydromethanopterin + carbon monoxide(1+)  (intracellular)
   Genes: SFHH103_03096 or SFHH103_03098 or SFHH103_06732 or SFHH103_06733

28. Trimethylamine methyltransferase, EC 2.1.1.247, 2.1.1.250
   methyl-CoM(1-) + dimethylaminium <-> trimethylamine + coenzyme M  (intracellular)
   Genes: SFHH103_01767 or SFHH103_02076 or SFHH103_04886 or SFHH103_04928

29. L-Serine:glyoxylate aminotransferase, EC 2.6.1.45
   L-serine + glyoxylate <-> glycine + 3-hydroxypyruvate  (intracellular)
   Genes: SFHH103_02473 or SFHH103_00889

30. 5,10-Methylenetetrahydrofolate:glycine hydroxymethyltransferase, EC 2.1.2.1
   (6R)-5,10-methylenetetrahydrofolate + H2O + glycine <-> L-serine + (6S)-5,6,7,8-tetrahydrofolate  (intracellular)
   Genes: SFHH103_00889 or SFHH103_01443

31. 5,10-methylenetetrahydromethanopterin:glycine hydroxymethyltransferase, EC 2.1.2.-, 2.1.2.1
   H2O + glycine + 5,10-methylenetetrahydromethanopterin(3-) <-> L-serine + 5,6,7,8-tetrahydromethanopterin(3-)  (intracellular)
   Genes: SFHH103_00889